Faecalibacterium prausnitzii A2-165 (manuelgloeckler/ncmw): Cysteine and Methionine
Organism: Faecalibacterium prausnitzii
12 reactions and 14 genes.

1. serine O-acetyltransferase, EC 2.3.1.30
   L-Serine_C3H7NO3 + Acetyl-CoA_C23H38N7O17P3S <-> Coenzyme A_C21H36N7O16P3S + O-Acetyl-L-serine_C5H9NO4  (cytosol)
   Genes: FAEPRAA2165_00336

2. cysteine synthase, EC 2.5.1.47
   Hydrogen sulfide_H2S + O-Acetyl-L-serine_C5H9NO4 -> H+ + Acetate_C2H4O2 + L-Cysteine_C3H7NO2S  (cytosol)
   Genes: FAEPRAA2165_02858 and FAEPRAA2165_03463

3. cysteine synthase B, EC 2.5.1.47
   O-Acetyl-L-serine_C5H9NO4 + Thiosulfate_H2O3S2 <-> H+ + Acetate_C2H4O2 + S-sulfo-L-cysteine_C3H7NO5S2  (cytosol)
   Genes: FAEPRAA2165_02858 and FAEPRAA2165_03463

4. cystathionine b-lyase, EC 4.4.1.8
   H2O_H2O + L-Cystathionine_C7H14N2O4S -> Ammonium_H3N + Pyruvate_C3H4O3 + L-Homocysteine_C4H9NO2S  (cytosol)
   Genes: FAEPRAA2165_00031 and FAEPRAA2165_01097

5. Homocysteine Methyltransferase, EC 2.1.1.10
   L-Homocysteine_C4H9NO2S + S-Methyl-L-methionine_C6H13NO2S -> H+ + 2 L-Methionine_C5H11NO2S  (cytosol)
   Genes: FAEPRAA2165_03498

6. methionine adenosyltransferase, EC 2.5.1.6
   ATP_C10H16N5O13P3 + H2O_H2O + L-Methionine_C5H11NO2S -> Phosphate_H3O4P + Diphosphate_H4O7P2 + S-Adenosyl-L-methionine_C15H22N6O5S  (cytosol)
   Genes: FAEPRAA2165_00344

7. homocysteine S-methyltransferase, EC 2.1.1.10
   L-Homocysteine_C4H9NO2S + S-Adenosyl-L-methionine_C15H22N6O5S -> H+ + L-Methionine_C5H11NO2S + S-Adenosyl-L-homocysteine_C14H20N6O5S  (cytosol)
   Genes: FAEPRAA2165_03498

8. S-adenosylhomocysteine nucleosidase, EC 3.2.2.9
   H2O_H2O + S-Adenosyl-L-homocysteine_C14H20N6O5S -> Adenine_C5H5N5 + S-Ribosyl-L-homocysteine_C9H17NO6S  (cytosol)
   Genes: FAEPRAA2165_02641

9. S-ribosylhomocysteine cleavage enzyme, EC 4.4.1.21
   S-Ribosyl-L-homocysteine_C9H17NO6S -> L-Homocysteine_C4H9NO2S + 4,5-dihydroxy-2,3-pentanedione_C5H8O4  (cytosol)
   Genes: FAEPRAA2165_00968

10. methionine synthase, EC 2.1.1.13
   L-Homocysteine_C4H9NO2S + 5-Methyltetrahydrofolate_C20H25N7O6 -> H+ + L-Methionine_C5H11NO2S + 5,6,7,8-Tetrahydrofolate_C19H23N7O6  (cytosol)
   Genes: FAEPRAA2165_02554 and FAEPRAA2165_02555

11. homoserine O-succinyltransferase, EC 2.3.1.46
   L-Homoserine_C4H9NO3 + Succinyl-CoA_C25H40N7O19P3S -> Coenzyme A_C21H36N7O16P3S + O-Succinyl-L-homoserine_C8H13NO6  (cytosol)
   Genes: FAEPRAA2165_03037

12. O-acetylhomoserine sulfhydrylase, EC 2.5.1.49
   Methanethiol_CH4S + O-Acetyl-L-homoserine_C6H11NO4 -> Acetate_C2H4O2 + L-Methionine_C5H11NO2S  (cytosol)
   Genes: FAEPRAA2165_02558 and FAEPRAA2165_03036

Genes: FAEPRAA2165_00336, FAEPRAA2165_02858, FAEPRAA2165_03463, FAEPRAA2165_00031, FAEPRAA2165_01097, FAEPRAA2165_02641, FAEPRAA2165_03037, FAEPRAA2165_00344, FAEPRAA2165_03498, FAEPRAA2165_02554, FAEPRAA2165_02555, FAEPRAA2165_00968, FAEPRAA2165_02558, FAEPRAA2165_03036